Reactions with no subsystem in Bacillus cereus BDRD Cer4
Subsystem of AGORA2 Bacillus cereus BDRD Cer4, a genome-scale metabolic model of Bacillus cereus BDRD Cer4, version 2.01. It holds 28 reactions and 77 genes.

1. ATP synthase (four protons for one ATP), EC 3.6.3.14
   ADP [cytosol] + 4 H+ [extracellular space] + phosphate [cytosol] -> ATP [cytosol] + H2O [cytosol] + 3 H+ [cytosol]
   Genes: BCERE0015_RS25790 and (BCERE0015_RS23190 or BCERE0015_RS04600 or BCERE0015_RS15965 or BCERE0015_RS25820) and unknown gene and BCERE0015_RS25795 and (BCERE0015_RS25780 or WP_000847211.1) and unknown genes and BCERE0015_RS25800 and BCERE0015_RS25785
   MetaNetX MNXR81785

2. cytochrome oxidase bd (ubiquinol-8: 2 protons), EC 1.10.3.14
   2 H+ [cytosol] + 0.5 O2 [cytosol] + Ubiquinol-8 [cytosol] -> H2O [cytosol] + 2 H+ [extracellular space] + Ubiquinone-8 [cytosol]
   Genes: 526978.3.1884.peg or 526978.3.1885.peg or 526978.3.4705.peg or 526978.3.4706.peg or 526978.3.5121.peg or 526978.3.5122.peg
   MetaNetX MNXR55178

3. menaquinol oxidase (7:2 protons), EC 1.10.3.12
   4 H+ [cytosol] + Menaquinol 7 [cytosol] + 0.5 O2 [cytosol] -> H2O [cytosol] + 4 H+ [extracellular space] + Menaquinone 7 [cytosol]
   Genes: BCERE0015_RS03245 and BCERE0015_RS03240 and BCERE0015_RS03235 and BCERE0015_RS03230
   MetaNetX MNXR94323

4. Cytochrome-c reductase (menaquinol 7: 3 protons), EC 1.10.2.2
   2 Ferricytochrome c [cytosol] + H+ [cytosol] + Menaquinol 7 [cytosol] <-> 2 Ferrocytochrome C [cytosol] + 3 H+ [extracellular space] + Menaquinone 7 [cytosol]
   Genes: BCERE0015_RS07375 and BCERE0015_RS07365 and BCERE0015_RS07370
   MetaNetX MNXR94321

5. cytochrome-c oxidase (2 protons), EC 1.9.3.1
   2 Ferrocytochrome C + 2 H+ + 0.5 O2 -> 2 Ferricytochrome c + H2O  (cytosol)
   Genes: BCERE0015_RS17845 or BCERE0015_RS17860 or BCERE0015_RS17850 or BCERE0015_RS17855
   MetaNetX MNXR68605

6. cytochrome-c oxidase (H+/e- = 2), EC 1.9.3.1
   2 Ferrocytochrome C [cytosol] + 6 H+ [cytosol] + 0.5 O2 [cytosol] -> 2 Ferricytochrome c [cytosol] + H2O [cytosol] + 4 H+ [extracellular space]
   Genes: BCERE0015_RS17845 and BCERE0015_RS17860 and BCERE0015_RS17850 and BCERE0015_RS17855
   MetaNetX MNXR80471

7. FMNH2-dependent monooxygenase, EC 1.14.14.5
   Reduced FMN + Isethionic acid + O2 -> FMN + glycolaldehyde + H2O + H+ + Sulfite  (cytosol)
   Genes: WP_000422255.1 or BCERE0015_RS14465
   MetaNetX MNXR82815

8. FMNH2-dependent monooxygenase (methanesulfonate), EC 1.14.14.34, 1.14.14.5, 1.14.14.
   Reduced FMN + methanesulfonate + O2 -> formaldehyde + FMN + H2O + H+ + Sulfite  (cytosol)
   Genes: WP_000422255.1 or BCERE0015_RS14465
   MetaNetX MNXR82816

9. FMNH2-dependent monooxygenase (ethanesulfonate)
   ethanesulfonate + Reduced FMN + O2 -> Acetaldehyde + FMN + H2O + H+ + Sulfite  (cytosol)
   Genes: WP_000422255.1 or BCERE0015_RS14465
   MetaNetX MNXR82817

10. FMNH2-dependent monooxygenase (butanesulfonate), EC 1.14.14.5
   butanesulfonate + Reduced FMN + O2 -> Butanal + FMN + H2O + H+ + Sulfite  (cytosol)
   Genes: WP_000422255.1 or BCERE0015_RS14465
   MetaNetX MNXR82818

11. FMN-dependent monooxygenase (hexanesulfonate)
   Reduced FMN + hexanesulfonate + O2 -> FMN + H2O + H+ + hexanal + Sulfite  (cytosol)
   Genes: BCERE0015_RS14465 or WP_000422255.1
   MetaNetX MNXR94327

12. FMNH2-dependent monooxygenase (sulfoacetate)
   Reduced FMN + O2 + sulfoacetate -> FMN + glyoxylate + H2O + H+ + Sulfite  (cytosol)
   Genes: BCERE0015_RS14465 or WP_000422255.1
   MetaNetX MNXR82820

13. Fe2 NAD oxidoreductase
   2 Fe2+ + H+ + NAD+ <-> 2 Fe3+ + NADH  (cytosol)
   Genes: BCERE0015_RS10050 or BCERE0015_RS24095
   MetaNetX MNXR7459

14. bio1
   0.0079397 10-Formyltetrahydrofolate + 0.0079397 2-Demethylmenaquinone 8 + 0.0079397 5-Methyltetrahydrofolate + 0.0079397 acyl carrier protein + 0.0018061 Peptidoglycan polymer (n subunits) + 0.0079397 Adenosylcobalamin + 0.0018061 Anteisoheptadecanoyllipoteichoic acid (n=24), linked, unsubstituted + 0.0018061 Anteisoheptadecanoyllipoteichoic acid (n=24), linked, N-acetyl-D-glucosamine + 0.0018061 Anteisoheptadecanoyllipoteichoic acid (n=24), linked, D-alanine substituted + 0.0018061 Anteisoheptadecanoyllipoteichoic acid (n=24), linked, glucose substituted + 0.26756 L-alanine + 0.0079397 S-Adenosyl-L-methionine + 0.1934 L-arginine + 0.14833 L-asparagine + 0.14833 L-aspartate + 41.2914 ATP + 0.0079397 calcium(2+) + 0.0079397 Chloride + 0.0085871 cardiolipin (tetraoctadecanoyl, n-C18:0) + 0.0085871 cardiolipin (14-methyl-hexadecanoyl, anteiso-C17) + 0.0085871 cardiolipin (15-methyl-hexadecanoyl, iso-C17) + 0.0079397 CoA + 0.0079397 Co2+ + 0.026124 CTP + 0.0079397 Cu2+ + 0.056954 L-cysteine + 0.017417 dATP + 0.0094609 dCTP + 0.0094609 dGTP + DNA replication + 0.017417 dTTP + 0.0079397 FAD + 0.0079397 Fe2+ + 0.0079397 Fe3+ + 0.261 L-glutamine + 0.261 L-glutamate + 0.40933 Glycine + 0.0018061 glycerol teichoic acid (n=45), linked, unsubstituted + 0.0018061 glycerol teichoic acid (n=45), linked, D-ala substituted + 0.0018061 glycerol teichoic acid (n=45), linked, glucose substituted + 0.0079397 Reduced glutathione + 0.042403 GTP + 41.257 H+ + 0.081948 L-histidine + 0.0018061 Isoheptadecanoyllipoteichoic acid (n=24), linked, unsubstituted + 0.0018061 Isoheptadecanoyllipoteichoic acid (n=24), linked, N-acetyl-D-glucosamine + 0.0018061 Isoheptadecanoyllipoteichoic acid (n=24), linked, D-alanine substituted + 0.0018061 Isoheptadecanoyllipoteichoic acid (n=24), linked, glucose substituted + 0.27043 L-isoleucine + 0.0079397 potassium + 0.34746 L-leucine + 0.3237 L-lysine + 0.1135 L-methionine + 0.0079397 magnesium + 0.0079397 Mn2+ + 0.0079397 Menaquinone 8 + 0.0079397 NAD+ + 0.0079397 NADP+ + 0.0085871 phosphatidylethanolamine (dioctadecanoyl, n-C18:0) + 0.0085871 Phosphatidylethanolamine (14-methyl-hexadecanoyl, anteiso-C17) + 0.0085871 Phosphatidylethanolamine (15-methyl-hexadecanoyl, iso-C17) + 0.0085871 Phosphatidylglycerol (dioctadecanoyl, n-C18:0) + 0.0085871 Phosphatidylglycerol (14-methyl-hexadecanoyl, anteiso-C17) + 0.0085871 Phosphatidylglycerol (15-methyl-hexadecanoyl, iso-C17) + 0.17619 L-phenylalanine + 0.0079397 Protoheme + 0.16103 L-proline + Protein biosynthesis + 0.0079397 Putrescine + 0.0079397 Pyridoxal 5-phosphate + 0.0079397 Ubiquinone-8 + 0.0079397 Riboflavin + RNA transcription + 0.21675 L-serine + 0.0079397 Siroheme + 0.0079397 sulfate + 0.0079397 Spermidine + 0.0018061 Stearoyllipoteichoic acid (n=24), linked, unsubstituted + 0.0018061 Stearoyllipoteichoic acid (n=24), linked, N-acetyl-D-glucosamine + 0.0018061 Stearoyllipoteichoic acid (n=24), linked, D-alanine substituted + 0.0018061 Stearoyllipoteichoic acid (n=24), linked, glucose substituted + 0.0018061 minor teichoic acid (acetylgalactosamine glucose phosphate, n=30) + 0.001806 teichuronic acid (GlcA + GalNac, 45 repeating unit) + 0.0079397 5,6,7,8-Tetrahydrofolate + 0.0079397 Thiamine diphosphate + 0.18684 L-threonine + 0.054496 L-tryptophan + 0.11104 L-tyrosine + 0.0018061 Undecaprenyl diphosphate + 0.001806 UDP-D-glucuronate + 0.028225 UTP + 0.30772 L-valine + 0.0079397 Zinc -> 0.0072242 Peptidoglycan polymer (n-1 subunits) + 41.257 ADP + 0.0079397 apoprotein + Produced biomass + 0.0079397 Cobinamide + 0.0079397 5,6-Dimethylbenzimidazole + 45.354 H2O + 41.2491 phosphate + 0.1849 Diphosphate  (cytosol)

15. flavin reductase (NAD), EC 1.5.1.36, 1.5.1.41
   H+ + NADH + Riboflavin -> NAD+ + Reduced riboflavin  (cytosol)
   Genes: BCERE0015_RS19840
   MetaNetX MNXR82867

16. frdo, EC 1.18.1.2
   Reduced ferredoxin + NADP+ -> Oxidized ferredoxin + H+ + NADPH  (cytosol)
   Genes: WP_001078299.1 or WP_000829785.1

17. hydrogenase (ubiquinone-8: 2 protons), EC 1.12.99.6
   Hydrogen [cytosol] + 2 H+ [cytosol] + Ubiquinone-8 [cytosol] -> 2 H+ [extracellular space] + Ubiquinol-8 [cytosol]
   Genes: unknown genes and (WP_001286188.1 or BCERE0015_RS25365 or WP_000381978.1 or BCERE0015_RS09725 or WP_000448871.1 or BCERE0015_RS23255) and unknown genes
   MetaNetX MNXR69266

18. NADH dehydrogenase (ubiquinone-8 ), EC 1.6.5.3
   H+ + NADH + Ubiquinone-8 -> NAD+ + Ubiquinol-8  (cytosol)
   Genes: (WP_000087584.1 or WP_001110199.1 or WP_000437747.1 or WP_000952885.1 or BCERE0015_RS05975 or BCERE0015_RS23925 or WP_000856612.1 or WP_000043202.1 or WP_000682068.1 or BCERE0015_RS24005 or BCERE0015_RS24640 or WP_000215909.1 or WP_002183912.1) or BCERE0015_RS27905
   MetaNetX MNXR83430

19. NADH dehydrogenase (ubiquinone-8 & 3.5 protons), EC 1.6.5.3
   4.5 H+ [cytosol] + NADH [cytosol] + Ubiquinone-8 [cytosol] -> 3.5 H+ [extracellular space] + NAD+ [cytosol] + Ubiquinol-8 [cytosol]
   Genes: (BCERE0015_RS09985 or WP_000921487.1 or WP_001176762.1) or (BCERE0015_RS25730 and BCERE0015_RS25760 and BCERE0015_RS25740 and BCERE0015_RS25750 and BCERE0015_RS25755 and unknown genes and BCERE0015_RS25735 and unknown gene and BCERE0015_RS25725 and BCERE0015_RS25710 and BCERE0015_RS25715 and BCERE0015_RS25720 and BCERE0015_RS25745)
   MetaNetX MNXR83431

20. NADH dehydrogenase (demethylmenaquinone-8 & 2.8 protons), EC 1.6.5.3
   2-Demethylmenaquinone 8 [cytosol] + 3.8 H+ [cytosol] + NADH [cytosol] -> 2-Demethylmenaquinol 8 [cytosol] + 2.8 H+ [extracellular space] + NAD+ [cytosol]
   Genes: BCERE0015_RS09985 or WP_001176762.1 or WP_000921487.1
   MetaNetX MNXR69517

21. NADH dehydrogenase (demethylmenaquinone-8 & 0 protons), EC 1.6.5.3
   2-Demethylmenaquinone 8 + H+ + NADH -> 2-Demethylmenaquinol 8 + NAD+  (cytosol)
   Genes: (WP_000952885.1 or WP_000087584.1 or WP_001110199.1 or WP_000437747.1 or BCERE0015_RS24640 or WP_000215909.1 or WP_002183912.1 or BCERE0015_RS05975 or BCERE0015_RS23925 or WP_000043202.1 or WP_000856612.1 or BCERE0015_RS24005 or WP_000682068.1) or BCERE0015_RS27905
   MetaNetX MNXR26765

22. Nitrate reductase (Ubiquinol-8), EC 1.7.99.4
   2 H+ [cytosol] + Nitrate [cytosol] + Ubiquinol-8 [cytosol] -> H2O [cytosol] + 2 H+ [extracellular space] + Nitrite [cytosol] + Ubiquinone-8 [cytosol]
   Genes: 526978.3.2042_1.peg or 526978.3.2043_2.peg or 526978.3.2044_4.peg or 526978.3.2045_3.peg
   MetaNetX MNXR55771

23. sn-glycerol 3-phosphate:quinone oxidoreductase
   Glycerol 3-phosphate + Chinone <-> Dihydroxyacetone phosphate + Hydroquinone  (cytosol)
   Genes: WP_000672833.1

24. Cytochrome oxidase, proton pump (Menaquinol), EC 1.10.3.12
   4 H+ [cytosol] + Menaquinol 8 [cytosol] + 0.5 O2 [cytosol] -> H2O [cytosol] + 4 H+ [extracellular space] + Menaquinone 8 [cytosol]
   Genes: 526978.3.3606_5.peg or 526978.3.3607_6.peg or 526978.3.3608_7.peg or 526978.3.3609_8.peg

25. NADH dehydrogenase (menaquinone-8 & 0 protons), EC 1.6.5.3
   H+ + Menaquinone 8 + NADH -> Menaquinol 8 + NAD+  (cytosol)
   Genes: (WP_001110199.1 or WP_000087584.1 or WP_000437747.1 or WP_000952885.1 or BCERE0015_RS23925 or BCERE0015_RS05975 or BCERE0015_RS24005 or WP_000682068.1 or WP_000856612.1 or WP_000043202.1 or WP_000215909.1 or BCERE0015_RS24640 or WP_002183912.1) or BCERE0015_RS27905
   MetaNetX MNXR83428

26. cytochrome oxidase bd (menaquinol-8: 2 protons), EC 1.10.3.12
   2 H+ [cytosol] + Menaquinol 8 [cytosol] + 0.5 O2 [cytosol] -> H2O [cytosol] + 2 H+ [extracellular space] + Menaquinone 8 [cytosol]
   Genes: 526978.3.1884.peg or 526978.3.1885.peg or 526978.3.4705.peg or 526978.3.4706.peg or 526978.3.5121.peg or 526978.3.5122.peg
   MetaNetX MNXR68616

27. NADH dehydrogenase (menaquinone-8 & 2 protons), EC 1.6.5.3
   3 H+ [cytosol] + Menaquinone 8 [cytosol] + NADH [cytosol] -> 2 H+ [extracellular space] + Menaquinol 8 [cytosol] + NAD+ [cytosol]
   Genes: WP_001176762.1 or WP_000921487.1 or BCERE0015_RS09985
   MetaNetX MNXR69516

28. Nitrate reductase (Menaquinol-8), EC 1.7.99.4
   2 H+ [cytosol] + Menaquinol 8 [cytosol] + Nitrate [cytosol] -> H2O [cytosol] + 2 H+ [extracellular space] + Menaquinone 8 [cytosol] + Nitrite [cytosol]
   Genes: 526978.3.2042_1.peg or 526978.3.2043_2.peg or 526978.3.2044_4.peg or 526978.3.2045_3.peg
   MetaNetX MNXR69545